One subsystem of Path2Models BMID000000141666, a genome-scale metabolic model of Acetobacter pasteurianus IFO 3283-01-42C: 2 reactions and 2 genes.
The model assigns no subsystems; reactions are grouped by the KEGG pathway of their KEGG reaction, so a group may be only a fragment of its pathway. Arrows are two-way because the pipeline did not curate directions.

1. Phosphonoacetate phosphonohydrolase, EC 3.11.1.2
   H2O + hydrogen phosphonatoacetate(2-) <-> H(+) + acetate + phosphate  (intracellular)
   Genes: APA42C_12710
   KEGG R00318

2. alpha-D-Ribose-1,2-cyclic-phosphate-5-phosphate + H2O <=> D-Ribose 1,5-bisphosphate, EC 3.1.4.55
   kegg_C20440 + H2O <-> alpha-D-ribose 1,5-bisphosphate  (intracellular)
   Genes: APA42C_11490
   KEGG R10205

Genes: APA42C_12710, APA42C_11490

Subsystem: Phosphonate and phosphinate metabolism